Kavšček2015 - Genome-scale metabolic model of Yarrowia lipolytica (iMK735) (27410/group-assingment-team-10): Transport  Vacuolar
Organism: Yarrowia lipolytica CLIB122
7 reactions.

1. CO2 vacuolar transport
   CO2 [cytosol] ⇌ CO2 [vacuole]

2. glucose transport vacuolar
   D Glucose [cytosol] ⇌ D Glucose [vacuole]

3. H2O transport vacuolar
   H2O [cytosol] ⇌ H2O [vacuole]

4. phosphatidylethanolamine vacuolar transport yeast specific
   phosphatidylethanolamine yeast specific [cytosol] ⇌ phosphatidylethanolamine yeast specific [vacuole]

5. phosphate vacuolar transport via proton symport
   H [cytosol] + Phosphate [cytosol] ⇌ H [vacuole] + Phosphate [vacuole]

6. phosphatidylserine vacuolar transport yeast specific
   phosphatidylserine yeast specific [cytosol] ⇌ phosphatidylserine yeast specific [vacuole]

7. trehalose vacuolar transport via proton symport
   H [cytosol] + Trehalose [cytosol] ⇌ H [vacuole] + Trehalose [vacuole]